Nucleotide metabolism - Microbacterium invictum
KEGG pathway minv01232
Organism: Microbacterium invictum (Prokaryotes > Bacteria > Actinomycetota > Microbacterium)
Genes are placed on KEGG's reference pathway by orthology. The organism may not use every step.
Class: Pathway map

Deoxyribonucleotide biosynthesis, ADP/GDP/CDP/UDP => dATP/dGTP/dCTP/dUTP (module M00053, complete in this genome):
1. ADP => dADP. dADP + Thioredoxin disulfide + H2O <=> Thioredoxin + ADP (R02017, EC 1.17.4.1). Catalysed by ribonucleoside-diphosphate reductase alpha chain: nrdE (T9R20_06775); ribonucleoside-diphosphate reductase beta chain: nrdF (T9R20_06780).
2. dADP <=> dATP. ATP + dADP <=> ADP + dATP (R01137, EC 2.7.4.6). Catalysed by nucleoside-diphosphate kinase: ndk (T9R20_08910).
3. New starting compound: GDP => dGDP. dGDP + Thioredoxin disulfide + H2O <=> GDP + Thioredoxin (R02019, EC 1.17.4.1). Catalysed by ribonucleoside-diphosphate reductase alpha chain: nrdE; ribonucleoside-diphosphate reductase beta chain: nrdF.
4. dGDP <=> dGTP. ATP + dGDP <=> ADP + dGTP (R01857, EC 2.7.4.6). Catalysed by nucleoside-diphosphate kinase: ndk.
5. New starting compound: CDP => dCDP. dCDP + Thioredoxin disulfide + H2O <=> Thioredoxin + CDP (R02024, EC 1.17.4.1). Catalysed by ribonucleoside-diphosphate reductase alpha chain: nrdE; ribonucleoside-diphosphate reductase beta chain: nrdF.
6. dCDP <=> dCTP. ATP + dCDP <=> ADP + dCTP (R02326, EC 2.7.4.6). Catalysed by nucleoside-diphosphate kinase: ndk.
7. New starting compound: UDP <=> dUDP. dUDP + Thioredoxin disulfide + H2O <=> Thioredoxin + UDP (R02018, EC 1.17.4.1). Catalysed by ribonucleoside-diphosphate reductase alpha chain: nrdE; ribonucleoside-diphosphate reductase beta chain: nrdF.
8. dUDP <=> dUTP. ATP + dUDP <=> ADP + dUTP (R02331, EC 2.7.4.6). Catalysed by nucleoside-diphosphate kinase: ndk.

Pyrimidine deoxyribonucleotide biosynthesis, UDP => dTTP (module M00938, complete in this genome):
1. UDP <=> dUDP. Reaction R02018 (nrdE, nrdF), as in step 7 of module M00053.
2. dUDP <=> dUTP. Reaction R02331 (ndk), as in step 8 of module M00053.
3. dUTP => dUMP. dUTP + H2O <=> dUMP + Diphosphate (R02100, EC 3.6.1.23). Catalysed by dUTP diphosphatase: dut (T9R20_10010).
4. dUMP => dTMP. dUMP + 5,10-Methylenetetrahydrofolate <=> Dihydrofolate + dTMP (R02101, EC 2.1.1.45). Catalysed by thymidylate synthase: T9R20_06450. Alternatively: 5,10-Methylenetetrahydrofolate + dUMP + NADPH + H+ <=> Tetrahydrofolate + dTMP + NADP+ (R06613, EC 2.1.1.148). Catalysed by thymidylate synthase (FAD): thyX (T9R20_11355).
5. dTMP => dTDP. ATP + dTMP <=> ADP + dTDP (R02094, EC 2.7.4.9). Catalysed by dTMP kinase: tmk (T9R20_05965).
6. dTDP <=> dTTP. ATP + dTDP <=> ADP + dTTP (R02093, EC 2.7.4.6). Catalysed by nucleoside-diphosphate kinase: ndk.

Guanine ribonucleotide biosynthesis, IMP => GDP,GTP (module M00050, complete in this genome):
1. IMP => Xanthosine 5'-phosphate. IMP + NAD+ + H2O <=> Xanthosine 5'-phosphate + NADH + H+ (R01130, EC 1.1.1.205). Catalysed by IMP dehydrogenase: T9R20_13525, guaB (T9R20_13550).
2. Xanthosine 5'-phosphate => GMP. ATP + Xanthosine 5'-phosphate + Ammonia <=> AMP + Diphosphate + GMP (R01230, EC 6.3.5.2). Catalysed by GMP synthase (glutamine-hydrolysing): T9R20_02380, T9R20_10925, guaA (T9R20_13500). Alternatively: ATP + Xanthosine 5'-phosphate + L-Glutamine + H2O <=> AMP + Diphosphate + GMP + L-Glutamate (R01231, EC 6.3.5.2). Catalysed by GMP synthase (glutamine-hydrolysing): T9R20_02380, T9R20_10925, guaA.
3. GMP <=> GDP. ATP + GMP <=> ADP + GDP (R00332, EC 2.7.4.8). Catalysed by guanylate kinase: gmk (T9R20_09590).
4. GDP <=> GTP. ATP + GDP <=> ADP + GTP (R00330, EC 2.7.4.6). Catalysed by nucleoside-diphosphate kinase: ndk.

Pyrimidine ribonucleotide biosynthesis, UMP => UDP/UTP,CDP/CTP (module M00052, complete in this genome):
1. UMP <=> UDP. ATP + UMP <=> ADP + UDP (R00158, EC 2.7.4.22). Catalysed by uridylate kinase: pyrH (T9R20_08560).
2. UDP <=> UTP. ATP + UDP <=> ADP + UTP (R00156, EC 2.7.4.6). Catalysed by nucleoside-diphosphate kinase: ndk.
3. UTP => CTP. ATP + UTP + Ammonia <=> ADP + Orthophosphate + CTP (R00571, EC 6.3.4.2). Catalysed by CTP synthase: T9R20_11055. Alternatively: ATP + UTP + L-Glutamine + H2O <=> ADP + Orthophosphate + CTP + L-Glutamate (R00573, EC 6.3.4.2). Catalysed by CTP synthase: T9R20_11055.
4. CTP <=> CDP. ATP + CDP <=> ADP + CTP (R00570, EC 2.7.4.6). Catalysed by nucleoside-diphosphate kinase: ndk.

Adenine ribonucleotide degradation, AMP => Urate (module M00958, complete in this genome):
1. AMP => IMP. Reaction R00181. No gene is listed for this step.
2. IMP => Inosine. IMP + H2O <=> Inosine + Orthophosphate (R01126, EC 3.1.3.5). Catalysed by 5'-nucleotidase: T9R20_16155.
3. From the substrate of step 1: AMP => Adenosine. AMP + H2O <=> Adenosine + Orthophosphate (R00183, EC 3.1.3.5). Catalysed by 5'-nucleotidase: T9R20_16155.
4. Adenosine => Inosine. Adenosine + H2O <=> Inosine + Ammonia (R01560, EC 3.5.4.4). Catalysed by adenosine deaminase: T9R20_12525.
5. Inosine <=> Hypoxanthine. Inosine + Orthophosphate <=> Hypoxanthine + alpha-D-Ribose 1-phosphate (R01863, EC 2.4.2.1). Catalysed by purine-nucleoside phosphorylase: T9R20_12465.
6. Hypoxanthine => Xanthine. Hypoxanthine + NAD+ + H2O <=> Xanthine + NADH + H+ (R01768, EC 1.17.1.4). Catalysed by xanthine dehydrogenase small subunit: T9R20_00890; xanthine dehydrogenase large subunit: xdhB (T9R20_00895).
7. Xanthine => Urate. Xanthine + NAD+ + H2O <=> Urate + NADH + H+ (R02103, EC 1.17.1.4). Catalysed by xanthine dehydrogenase small subunit: T9R20_00890; xanthine dehydrogenase large subunit: xdhB.

Adenine ribonucleotide biosynthesis, IMP => ADP,ATP (module M00049, complete in this genome):
1. IMP => N6-(1,2-Dicarboxyethyl)-AMP. GTP + IMP + L-Aspartate <=> GDP + Orthophosphate + N6-(1,2-Dicarboxyethyl)-AMP (R01135, EC 6.3.4.4). Catalysed by adenylosuccinate synthase: T9R20_00280.
2. N6-(1,2-Dicarboxyethyl)-AMP => AMP. N6-(1,2-Dicarboxyethyl)-AMP <=> Fumarate + AMP (R01083, EC 4.3.2.2). Catalysed by adenylosuccinate lyase: purB (T9R20_16640).
3. AMP <=> ADP. ATP + AMP <=> 2 ADP (R00127, EC 2.7.4.3). Catalysed by adenylate kinase: T9R20_14910.
4. ADP <=> ATP. ATP + NDP <=> ADP + Nucleoside triphosphate (R00331, EC 2.7.4.6). Catalysed by nucleoside-diphosphate kinase: ndk.

Guanine ribonucleotide degradation, GMP => Urate (module M00959, complete in this genome):
1. GMP => Guanosine. GMP + H2O <=> Guanosine + Orthophosphate (R01227, EC 3.1.3.5). Catalysed by 5'-nucleotidase: T9R20_16155.
2. Guanosine <=> Guanine. Guanosine + Orthophosphate <=> Guanine + alpha-D-Ribose 1-phosphate (R02147, EC 2.4.2.1). Catalysed by purine-nucleoside phosphorylase: T9R20_12465.
3. Guanine => Xanthine. Guanine + H2O <=> Xanthine + Ammonia (R01676, EC 3.5.4.3). Catalysed by guanine deaminase: guaD (T9R20_09640).
4. Xanthine => Urate. Reaction R02103 (T9R20_00890, xdhB), as in step 7 of module M00958.

Further reactions:
  Adenine <=> AMP. AMP + Diphosphate <=> Adenine + 5-Phospho-alpha-D-ribose 1-diphosphate (R00190, EC 2.4.2.7). Catalysed by adenine phosphoribosyltransferase: T9R20_00530.
  Hypoxanthine => IMP. IMP + Diphosphate <=> Hypoxanthine + 5-Phospho-alpha-D-ribose 1-diphosphate (R01132, EC 2.4.2.8). Catalysed by hypoxanthine phosphoribosyltransferase: hpt (T9R20_01390).
  GMP => IMP. IMP + Ammonia + NADP+ <=> GMP + NADPH + H+ (R01134, EC 1.7.1.7). Catalysed by GMP reductase: T9R20_12055.
  dGTP => Deoxyguanosine. dGTP + H2O <=> Deoxyguanosine + Triphosphate (R01856, EC 3.1.5.1). Catalysed by dGTPase: T9R20_09150.
  dGMP => Deoxyguanosine. dGMP + H2O <=> Deoxyguanosine + Orthophosphate (R01968, EC 3.1.3.5). Catalysed by 5'-nucleotidase: T9R20_16155.
  Deoxyguanosine <=> Guanine. Deoxyguanosine + Orthophosphate <=> Guanine + 2-Deoxy-D-ribose 1-phosphate (R01969, EC 2.4.2.1). Catalysed by purine-nucleoside phosphorylase: T9R20_12465.
  Guanine => GMP. GMP + Diphosphate <=> Guanine + 5-Phospho-alpha-D-ribose 1-diphosphate (R01229, EC 2.4.2.8). Catalysed by hypoxanthine phosphoribosyltransferase: hpt.
  dGMP <=> dGDP. ATP + dGMP <=> ADP + dGDP (R02090, EC 2.7.4.8). Catalysed by guanylate kinase: gmk.
  Uracil => UMP. UMP + Diphosphate <=> Uracil + 5-Phospho-alpha-D-ribose 1-diphosphate (R00966, EC 2.4.2.9). Catalysed by uracil phosphoribosyltransferase: upp (T9R20_04745); pyrimidine operon attenuation protein / uracil phosphoribosyltransferase: pyrR (T9R20_09625).
  UMP => Uridine. UMP + H2O <=> Uridine + Orthophosphate (R00963, EC 3.1.3.5). Catalysed by 5'-nucleotidase: T9R20_16155.
  CMP => Cytidine. CMP + H2O <=> Cytidine + Orthophosphate (R00511, EC 3.1.3.5). Catalysed by 5'-nucleotidase: T9R20_16155.
  CMP <=> CDP. ATP + CMP <=> ADP + CDP (R00512, EC 2.7.4.25). Catalysed by CMP/dCMP kinase: cmk (T9R20_11015).
  Cytidine => Uridine. Cytidine + H2O <=> Uridine + Ammonia (R01878, EC 3.5.4.5). Catalysed by cytidine deaminase: T9R20_12535.
  dUMP => dUDP. ATP + dUMP <=> ADP + dUDP (R02098, EC 2.7.4.9). Catalysed by dTMP kinase: tmk.
  dUMP => Deoxyuridine. dUMP + H2O <=> Deoxyuridine + Orthophosphate (R02102, EC 3.1.3.5). Catalysed by 5'-nucleotidase: T9R20_16155.
  Deoxyuridine => dUMP. ATP + Deoxyuridine <=> ADP + dUMP (R02099, EC 2.7.1.21). Catalysed by thymidine kinase: T9R20_05880.
  dCMP => Deoxycytidine. dCMP + H2O <=> Deoxycytidine + Orthophosphate (R01664, EC 3.1.3.5). Catalysed by 5'-nucleotidase: T9R20_16155.
  dCMP <=> dCDP. ATP + dCMP <=> ADP + dCDP (R01665, EC 2.7.4.25). Catalysed by CMP/dCMP kinase: cmk.
  Deoxycytidine => Deoxyuridine. Deoxycytidine + H2O <=> Deoxyuridine + Ammonia (R02485, EC 3.5.4.5). Catalysed by cytidine deaminase: T9R20_12535.
  dCTP => dUTP. dCTP + H2O <=> dUTP + Ammonia (R02325, EC 3.5.4.13). Catalysed by dCTP deaminase: dcd (T9R20_16420).
  dTMP => Thymidine. dTMP + H2O <=> Thymidine + Orthophosphate (R01569, EC 3.1.3.5). Catalysed by 5'-nucleotidase: T9R20_16155.
  Thymidine => dTMP. ATP + Thymidine <=> ADP + dTMP (R01567, EC 2.7.1.21). Catalysed by thymidine kinase: T9R20_05880.
  Thymidine <=> Thymine. Thymidine + Orthophosphate <=> Thymine + 2-Deoxy-D-ribose 1-phosphate (R01570, EC 2.4.2.4). Catalysed by thymidine phosphorylase: T9R20_12530.
  dTTP => dTMP. dTTP + H2O <=> dTMP + Diphosphate (R11323, EC 3.6.1.-). Catalysed by nucleoside triphosphate pyrophosphatase: T9R20_12445.
  Adenosine <=> Adenine. Adenosine + Orthophosphate <=> Adenine + alpha-D-Ribose 1-phosphate (R01561, EC 2.4.2.1). Catalysed by purine-nucleoside phosphorylase: T9R20_12465.
  Xanthine => Xanthosine 5'-phosphate. Xanthosine 5'-phosphate + Diphosphate <=> Xanthine + 5-Phospho-alpha-D-ribose 1-diphosphate (R02142, EC 2.4.2.8). Catalysed by hypoxanthine phosphoribosyltransferase: hpt.
  Xanthosine 5'-phosphate => Xanthosine. Xanthosine 5'-phosphate + H2O <=> Xanthosine + Orthophosphate (R02719, EC 3.1.3.5). Catalysed by 5'-nucleotidase: T9R20_16155.
  Xanthosine <=> Xanthine. Xanthosine + Orthophosphate <=> Xanthine + alpha-D-Ribose 1-phosphate (R02297, EC 2.4.2.1). Catalysed by purine-nucleoside phosphorylase: T9R20_12465.
  UTP => UMP. UTP + H2O <=> UMP + Diphosphate (R00662, EC 3.6.1.-). Catalysed by nucleoside triphosphate pyrophosphatase: T9R20_12445.
  CTP => CMP. CTP + H2O <=> CMP + Diphosphate (R00515, EC 3.6.1.-). Catalysed by nucleoside triphosphate pyrophosphatase: T9R20_12445.
  XTP => Xanthosine 5'-phosphate. XTP + H2O <=> Xanthosine 5'-phosphate + Diphosphate (R02720, EC 3.6.1.66). Catalysed by XTP/dITP diphosphohydrolase: rdgB (T9R20_07830).
  dIDP <=> dITP. ATP + dIDP <=> ADP + dITP (R03530, EC 2.7.4.6). Catalysed by nucleoside-diphosphate kinase: ndk.
  dITP => 2'-Deoxyinosine 5'-phosphate. dITP + H2O <=> 2'-Deoxyinosine 5'-phosphate + Diphosphate (R03531, EC 3.6.1.66). Catalysed by XTP/dITP diphosphohydrolase: rdgB.
  2'-Deoxyinosine 5'-phosphate => Deoxyinosine. 2'-Deoxyinosine 5'-phosphate + H2O <=> Deoxyinosine + Orthophosphate (R12958, EC 3.1.3.5). Catalysed by 5'-nucleotidase: T9R20_16155.
  Deoxyinosine <=> Hypoxanthine. Deoxyinosine + Orthophosphate <=> Hypoxanthine + 2-Deoxy-D-ribose 1-phosphate (R02748, EC 2.4.2.1). Catalysed by purine-nucleoside phosphorylase: T9R20_12465.
  IDP <=> ITP. ATP + IDP <=> ADP + ITP (R00722, EC 2.7.4.6). Catalysed by nucleoside-diphosphate kinase: ndk.
  dAMP <=> dADP. ATP + dAMP <=> ADP + dADP (R01547, EC 2.7.4.3). Catalysed by adenylate kinase: T9R20_14910.
  dAMP => Deoxyadenosine. dAMP + H2O <=> Deoxyadenosine + Orthophosphate (R02088, EC 3.1.3.5). Catalysed by 5'-nucleotidase: T9R20_16155.
  Deoxyadenosine => Deoxyinosine. Deoxyadenosine + H2O <=> Deoxyinosine + Ammonia (R02556, EC 3.5.4.4). Catalysed by adenosine deaminase: T9R20_12525.
  Deoxyadenosine <=> Adenine. Deoxyadenosine + Orthophosphate <=> Adenine + 2-Deoxy-D-ribose 1-phosphate (R02557, EC 2.4.2.1). Catalysed by purine-nucleoside phosphorylase: T9R20_12465.

Modules complete in this genome:
  Adenine ribonucleotide biosynthesis, IMP => ADP,ATP (M00049)
  Guanine ribonucleotide biosynthesis, IMP => GDP,GTP (M00050)
  Pyrimidine ribonucleotide biosynthesis, UMP => UDP/UTP,CDP/CTP (M00052)
  Deoxyribonucleotide biosynthesis, ADP/GDP/CDP/UDP => dATP/dGTP/dCTP/dUTP (M00053)
  Pyrimidine deoxyribonucleotide biosynthesis, UDP => dTTP (M00938)
  Guanine ribonucleotide degradation, GMP => Urate (M00959)
  Adenine ribonucleotide degradation, AMP => Urate (M00958)
